A KEGG organism pathway
Organism: Dickeya solani IPO 2222 (Prokaryotes > Bacteria > Enterobacteria > Dickeya) (part 8 of 9)
The steps and any description are KEGG's general ones. This genome's genes are matched to them by orthology.

[Further reactions]
* D-Glucarate <=> 2-Dehydro-3-deoxy-D-glucarate. D-Glucarate <=> 2-Dehydro-3-deoxy-D-glucarate + H2O (R08056, EC 4.2.1.40). Catalysed by glucarate dehydratase: gudD.
* L-Xylulose <=> L-Xylulose 1-phosphate. ATP + L-Xylulose <=> ADP + L-Xylulose 1-phosphate (R01902, EC 2.7.1.5). Catalysed by rhamnulokinase: A4U42_11475.
* L-Xylulose 1-phosphate <=> Glycolaldehyde. L-Xylulose 1-phosphate <=> Glycerone phosphate + Glycolaldehyde (R01785, EC 4.1.2.19). Catalysed by rhamnulose-1-phosphate aldolase: A4U42_11465.
* L-Arabinono-1,4-lactone <=> L-Arabinonate. L-Arabinono-1,4-lactone + H2O <=> L-Arabinonate (R02526, EC 3.1.1.15). Catalysed by L-arabinonolactonase: A4U42_17420.
* L-Arabinose <=> L-Ribulose (R01761, EC 5.3.1.4). Catalysed by L-arabinose isomerase: A4U42_19515.
* O-Succinyl-L-homoserine <=> 2-Oxobutanoate. O-Succinyl-L-homoserine + H2O <=> 2-Oxobutanoate + Succinate + Ammonia (R00999, EC 2.5.1.48). Catalysed by cystathionine gamma-synthase: A4U42_07855.
* O-Succinyl-L-homoserine <=> L-Homocysteine. O-Succinyl-L-homoserine + Hydrogen sulfide <=> L-Homocysteine + Succinate (R01288, EC 2.5.1.48). Catalysed by cystathionine gamma-synthase: A4U42_07855.
* 3-Indoleacetonitrile <=> Indole-3-acetate. 3-Indoleacetonitrile + 2 H2O <=> Indole-3-acetate + Ammonia (R03093, EC 3.5.5.1). Catalysed by nitrilase: A4U42_18890.
* 3-Hydroxyanthranilate <=> Cinnavalininate. 2 3-Hydroxyanthranilate + 4 Oxygen <=> Cinnavalininate + 2 Superoxide + 2 Hydrogen peroxide + 2 H+ (R02670, EC 1.11.1.21, 1.11.1.6). Catalysed by catalase: A4U42_03910; catalase-peroxidase: A4U42_16270.
* Nicotinate D-ribonucleotide <=> Nicotinate. Nicotinate D-ribonucleotide + Diphosphate + ADP + Orthophosphate <=> Nicotinate + 5-Phospho-alpha-D-ribose 1-diphosphate + ATP + H2O + H+ (R01724, EC 6.3.4.21). Catalysed by nicotinate phosphoribosyltransferase: A4U42_00755.
* Nicotinate <=> Nicotinamide. Nicotinamide + H2O <=> Nicotinate + Ammonia (R01268, EC 3.5.1.19). Catalysed by nicotinamidase/pyrazinamidase: A4U42_19220.
* Nicotinate D-ribonucleotide <=> Deamino-NAD+. Deamino-NAD+ + H2O <=> AMP + Nicotinate D-ribonucleotide (R03004, EC 3.6.1.22, 3.6.1.9). Catalysed by NAD+ diphosphatase: nudC (A4U42_10355); nucleoside triphosphate diphosphatase: mazG.
* Nicotinate D-ribonucleotide <=> Nicotinate D-ribonucleoside. Nicotinate D-ribonucleotide + H2O <=> Nicotinate D-ribonucleoside + Orthophosphate (R03346, EC 3.1.3.5). Catalysed by 5'-nucleotidase / UDP-sugar diphosphatase: ushA.
* Nicotinate D-ribonucleoside <=> Nicotinate. Nicotinate D-ribonucleoside + Orthophosphate <=> Nicotinate + alpha-D-Ribose 1-phosphate + H+ (R02295, EC 2.4.2.1). Catalysed by purine-nucleoside phosphorylase: deoD.
* NAD+ <=> NADP+. ATP + NAD+ <=> ADP + NADP+ (R00104, EC 2.7.1.23). Catalysed by NAD+ kinase: ppnK (A4U42_13160).
* NAD+ <=> NADP+. NADPH + NAD+ <=> NADP+ + NADH (R00112, EC 1.6.1.1). Catalysed by NAD(P) transhydrogenase: A4U42_07830.
* NAD+ <=> Nicotinamide. NAD+ + Histone N6-acetyl-L-lysine + H2O <=> Nicotinamide + Histone-L-lysine + O-Acetyl-ADP-ribose + H+ (R10633, EC 2.3.1.286). Catalysed by NAD-dependent protein deacetylase/lipoamidase: A4U42_00840.
* NAD+ <=> Nicotinamide. NAD+ + Protein N6-acetyl-L-lysine + H2O <=> Nicotinamide + Protein lysine + O-Acetyl-ADP-ribose + H+ (R10634, EC 2.3.1.286). Catalysed by NAD-dependent protein deacetylase/lipoamidase: A4U42_00840.
* NAD+ <=> NADP+. NADPH + NAD+ + H+ <=> NADP+ + NADH + H+ (R13176, EC 7.1.1.1). Catalysed by proton-translocating NAD(P)+ transhydrogenase subunit alpha: pntA (A4U42_19885); proton-translocating NAD(P)+ transhydrogenase subunit beta: pntB (A4U42_19880).
* dGDP <=> dGTP. dGTP + Pyruvate <=> dGDP + Phosphoenolpyruvate (R01858, EC 2.7.1.40). Catalysed by pyruvate kinase: A4U42_00590, A4U42_19065.
* dGDP <=> dGMP. ATP + dGMP <=> ADP + dGDP (R02090, EC 2.7.4.8). Catalysed by guanylate kinase: A4U42_08600.
* dCDP <=> dCMP. ATP + dCMP <=> ADP + dCDP (R01665, EC 2.7.4.25). Catalysed by CMP/dCMP kinase: A4U42_18620.
* 1,4-beta-D-Mannan <=> D-Mannose. 1,4-beta-D-Mannan + (n-1) H2O <=> n D-Mannose (R01332, EC 3.2.1.78). Catalysed by mannan endo-1,4-beta-mannosidase: A4U42_06555.
* 2-(alpha-D-Mannosyl)-3-phosphoglycerate <=> 2-O-(alpha-D-Mannosyl)-D-glycerate. 2-(alpha-D-Mannosyl)-3-phosphoglycerate + H2O <=> 2-O-(alpha-D-Mannosyl)-D-glycerate + Orthophosphate (R05790, EC 3.1.3.70). Catalysed by mannosyl-3-phosphoglycerate phosphatase: A4U42_19630.
* L-Alanine <=> D-Alanine (R00401, EC 5.1.1.1). Catalysed by alanine racemase: alr (A4U42_05065).
* Formate <=> CO2. Formate + NAD+ <=> H+ + CO2 + NADH (R00519, EC 1.17.1.9). Catalysed by formate dehydrogenase iron-sulfur subunit: A4U42_01750; formate dehydrogenase subunit gamma: A4U42_01745.
* Formyl-CoA <=> Oxalyl-CoA. Oxalyl-CoA <=> Formyl-CoA + CO2 (R01908, EC 4.1.1.8). Catalysed by oxalyl-CoA decarboxylase: A4U42_09250.
* Formyl-CoA + Oxalate <=> Oxalyl-CoA + Formate. Formyl-CoA + Oxalate <=> Formate + Oxalyl-CoA (R07290, EC 2.8.3.16). Catalysed by formyl-CoA transferase: A4U42_09235, A4U42_09245.
* Formate <=> Oxalate. Oxalate <=> Formate + CO2 (R00522, EC 4.1.1.2). Catalysed by oxalate decarboxylase: A4U42_06975.
* D-Arginine <=> 5-Guanidino-2-oxopentanoate. D-Arginine + 2-Oxo acid <=> 5-Guanidino-2-oxopentanoate + D-Amino acid (R02924, EC 2.6.1.21). Catalysed by D-alanine transaminase: A4U42_02365, A4U42_16015.
* Indole <=> L-Tryptophan. L-Tryptophan + H2O <=> Indole + Pyruvate + Ammonia (R00673, EC 4.1.99.1). Catalysed by tryptophanase: tnaA (A4U42_05600).
* Indole <=> L-Tryptophan. L-Serine + Indole <=> L-Tryptophan + H2O (R00674, EC 4.2.1.20). Catalysed by tryptophan synthase alpha chain: A4U42_19390; tryptophan synthase beta chain: A4U42_19395.
* Pyridoxal phosphate <=> Pyridoxamine phosphate. Pyridoxamine phosphate + H2O + Oxygen <=> Pyridoxal phosphate + Ammonia + Hydrogen peroxide (R00277, EC 1.4.3.5). Catalysed by pyridoxamine 5'-phosphate oxidase: A4U42_00490.
* Pyridoxamine phosphate <=> Pyridoxamine. ATP + Pyridoxamine <=> ADP + Pyridoxamine phosphate (R02493, EC 2.7.1.35). Catalysed by pyridoxine kinase: A4U42_00480.
* D-Gluconic acid <=> 6-Phospho-D-gluconate. ATP + D-Gluconic acid <=> ADP + 6-Phospho-D-gluconate (R01737, EC 2.7.1.12). Catalysed by gluconokinase: idnK (A4U42_07365).
* 2-Dehydro-3-deoxy-D-gluconate <=> (4S)-4,6-Dihydroxy-2,5-dioxohexanoate. 2-Dehydro-3-deoxy-D-gluconate + NAD+ <=> (4S)-4,6-Dihydroxy-2,5-dioxohexanoate + NADH + H+ (R01542, EC 1.1.1.127). Catalysed by 2-dehydro-3-deoxy-D-gluconate 5-dehydrogenase: A4U42_20315.
* O-Phospho-L-serine <=> L-Cysteine. O-Phospho-L-serine + Hydrogen sulfide <=> L-Cysteine + Orthophosphate (R07274, EC 2.5.1.47). Catalysed by cysteine synthase: A4U42_13320, A4U42_14570.
* Thiamine <=> Thiamin monophosphate. ATP + Thiamine <=> ADP + Thiamin monophosphate (R02134, EC 2.7.1.89). Catalysed by thiamine kinase: A4U42_00925.
* Thymine <=> Thymidine. Thymidine + Orthophosphate <=> Thymine + 2-Deoxy-D-ribose 1-phosphate (R01570, EC 2.4.2.2, 2.4.2.4). Catalysed by thymidine phosphorylase: A4U42_12355; purine/pyrimidine-nucleoside phosphorylase: A4U42_14295.
* Thymidine <=> dTMP. ATP + Thymidine <=> ADP + dTMP (R01567, EC 2.7.1.21). Catalysed by thymidine kinase: A4U42_19295.
* dTTP <=> dTMP. dTTP + H2O <=> dTMP + Diphosphate (R11323, EC 3.6.1.9, 3.6.1.-). Catalysed by nucleoside triphosphate diphosphatase: mazG; nucleoside triphosphate pyrophosphatase: A4U42_10565.
* dTMP <=> Thymine. dTMP + H2O <=> Thymine + 2-Deoxy-D-ribose 1-phosphate (R12956, EC 3.2.2.10). Catalysed by pyrimidine/purine-5'-nucleotide nucleosidase: A4U42_13915.
* Thymidine <=> dTMP. dTMP + H2O <=> Thymidine + Orthophosphate (R01569, EC 3.1.3.5, 3.1.3.89). Catalysed by 5'-deoxynucleotidase: A4U42_01925; 5'-nucleotidase / UDP-sugar diphosphatase: ushA.
* 7,8-Diaminononanoate <=> 8-Amino-7-(carboxyamino)nonanoate. 7,8-Diaminononanoate + CO2 <=> 8-Amino-7-(carboxyamino)nonanoate (R12933, EC 6.3.3.3). Catalysed by dethiobiotin synthetase: bioD, A4U42_19600.
* 3-Hydroxypimeloyl-CoA <=> 3-Oxopimeloyl-CoA. 3-Hydroxypimeloyl-CoA + NAD+ <=> 3-Oxopimeloyl-CoA + NADH + H+ (R05305, EC 1.1.1.35). Catalysed by 3-hydroxyacyl-CoA dehydrogenase / enoyl-CoA hydratase / 3-hydroxybutyryl-CoA epimerase: fadJ; 3-hydroxyacyl-CoA dehydrogenase / enoyl-CoA hydratase / 3-hydroxybutyryl-CoA epimerase / enoyl-CoA isomerase: fadB.
* 3-Oxopimeloyl-CoA <=> Glutaryl-CoA. 3-Oxopimeloyl-CoA + CoA <=> Glutaryl-CoA + Acetyl-CoA (R05586, EC 2.3.1.16). Catalysed by acetyl-CoA acyltransferase: A4U42_02145, fadA.
* Biotin <=> Biotinyl-5'-AMP. ATP + Biotin <=> Diphosphate + Biotinyl-5'-AMP (R01074, EC 6.3.4.15). Catalysed by BirA family transcriptional regulator, biotin operon repressor / biotin---[acetyl-CoA-carboxylase] ligase: A4U42_10195.
* Biotinyl-5'-AMP <=> Holo-[carboxylase]. Biotinyl-5'-AMP + Apo-[carboxylase] <=> AMP + Holo-[carboxylase] (R05145, EC 6.3.4.15). Catalysed by BirA family transcriptional regulator, biotin operon repressor / biotin---[acetyl-CoA-carboxylase] ligase: A4U42_10195.
* (S)-Allantoin <=> (R)(-)-Allantoin (R03925, EC 5.1.99.3). Catalysed by allantoin racemase: A4U42_04275.
* Allantoate <=> (S)-Ureidoglycine. Allantoate + H2O <=> (S)-Ureidoglycine + Ammonia + CO2 (R02423, EC 3.5.3.9). Catalysed by allantoate deiminase: A4U42_04205.
* Urea <=> Urea-1-carboxylate. ATP + Urea + HCO3- <=> ADP + Orthophosphate + Urea-1-carboxylate (R00774, EC 6.3.4.6). Catalysed by urea/guanidine carboxylase: A4U42_09390, A4U42_20020.
* Urea-1-carboxylate <=> CO2. Urea-1-carboxylate + H2O <=> 2 CO2 + 2 Ammonia (R00005, EC 3.5.1.54). Catalysed by allophanate hydrolase: A4U42_20025.
* HCO3- <=> CO2. HCO3- + H+ <=> CO2 + H2O (R10092, EC 4.2.1.1). Catalysed by carbonic anhydrase: A4U42_03610.
* (S)-Ureidoglycine <=> Glycine. (S)-Ureidoglycine + Glyoxylate <=> Glycine + Oxalureate (R10908, EC 2.6.1.112). Catalysed by (S)-ureidoglycine---glyoxylate transaminase: A4U42_04210.
* ADP-glucose <=> alpha-Maltose 1-phosphate. ADP-glucose + D-Glucose 1-phosphate <=> ADP + alpha-Maltose 1-phosphate (R11530, EC 2.4.1.342). Catalysed by alpha-maltose-1-phosphate synthase: A4U42_11780.
* Maltose <=> D-Glucose. Maltose + H2O <=> 2 D-Glucose (R00028, EC 3.2.1.20). Catalysed by alpha-glucosidase: A4U42_00890.
* Maltose <=> D-Glucose. Amylose + n D-Glucose <=> n Maltose (R05196, EC 2.4.1.25). Catalysed by 4-alpha-glucanotransferase: malQ.
* Tetrahydrobiopterin <=> 7,8-Dihydrobiopterin. Tetrahydrobiopterin + NADP+ <=> 7,8-Dihydrobiopterin + NADPH + H+ (R11765, EC 1.5.1.3). Catalysed by dihydrofolate reductase: folA.
* O-Acetyl-L-serine <=> S-Sulfo-L-cysteine. O-Acetyl-L-serine + Thiosulfate <=> S-Sulfo-L-cysteine + Acetate (R03132, EC 2.5.1.144). Catalysed by S-sulfo-L-cysteine synthase (O-acetyl-L-serine-dependent): cysM (A4U42_13255).
* Naringenin <=> Naringenin 7-O-beta-D-glucoside. Naringenin 7-O-beta-D-glucoside + H2O <=> Naringenin + beta-D-Glucose (R13081, EC 3.2.1.21). Catalysed by beta-glucosidase: A4U42_17595, A4U42_17820.
* (S)-4-Hydroxymandelonitrile <=> Dhurrin. Dhurrin + H2O <=> (S)-4-Hydroxymandelonitrile + beta-D-Glucose (R10035, EC 3.2.1.21). Catalysed by beta-glucosidase: A4U42_17595, A4U42_17820.
* Reduced FMN <=> FMN. Reduced FMN + NADP+ <=> FMN + NADPH + H+ (R05706, EC 1.5.1.38). Catalysed by FMN reductase: A4U42_00715.
* Reduced FMN <=> Prenylated FMNH2. Dimethylallyl phosphate + Reduced FMN <=> Prenylated FMNH2 + Orthophosphate (R11225, EC 2.5.1.129). Catalysed by flavin prenyltransferase: A4U42_02000.
* L-Ribulose 5-phosphate <=> L-Ribulose. ATP + L-Ribulose <=> ADP + L-Ribulose 5-phosphate (R02439, EC 2.7.1.16). Catalysed by L-ribulokinase: A4U42_19520.
* S-(Hydroxymethyl)glutathione <=> S-Formylglutathione. S-(Hydroxymethyl)glutathione + NAD+ <=> S-Formylglutathione + NADH + H+ (R06983, EC 1.1.1.284). Catalysed by S-(hydroxymethyl)glutathione dehydrogenase / alcohol dehydrogenase: A4U42_18270.
* S-Formylglutathione <=> Formate. S-Formylglutathione + H2O <=> Formate + Glutathione (R00527, EC 3.1.2.12). Catalysed by S-formylglutathione hydrolase: A4U42_18265.
* Molybdoenzyme molybdenum cofactor <=> Guanylyl molybdenum cofactor. Molybdoenzyme molybdenum cofactor + GTP <=> Guanylyl molybdenum cofactor + Diphosphate (R11581, EC 2.7.7.77). Catalysed by molybdenum cofactor guanylyltransferase: mobA (A4U42_08705).
* 5-Oxoproline <=> L-Glutamate. ATP + 5-Oxoproline + 2 H2O <=> ADP + Orthophosphate + L-Glutamate (R00251, EC 3.5.2.9). Catalysed by 5-oxoprolinase (ATP-hydrolysing) subunit A: A4U42_15315, A4U42_17210, A4U42_17905; 5-oxoprolinase (ATP-hydrolysing) subunit B: A4U42_15305; 5-oxoprolinase (ATP-hydrolysing) subunit C: A4U42_15310, A4U42_17205.
* Propanoate <=> Propanoyl-CoA. ATP + Propanoate + CoA <=> AMP + Diphosphate + Propanoyl-CoA (R00925, EC 6.2.1.1). Catalysed by acetyl-CoA synthetase: A4U42_12680.
* Propanoate <=> Propanoyl phosphate. ATP + Propanoate <=> ADP + Propanoyl phosphate (R01353, EC 2.7.2.1). Catalysed by acetate kinase: A4U42_01950.
* D-Tagatose 6-phosphate <=> D-Tagatose 1,6-bisphosphate. D-Tagatose 6-phosphate + ATP <=> D-Tagatose 1,6-bisphosphate + ADP (R03236, EC 2.7.1.11). Catalysed by 6-phosphofructokinase 1: A4U42_07960.
* D-Tagatose 6-phosphate <=> D-Tagatose 1,6-bisphosphate. CTP + D-Tagatose 6-phosphate <=> CDP + D-Tagatose 1,6-bisphosphate (R03237, EC 2.7.1.11). Catalysed by 6-phosphofructokinase 1: A4U42_07960.
* D-Tagatose 6-phosphate <=> D-Tagatose 1,6-bisphosphate. UTP + D-Tagatose 6-phosphate <=> UDP + D-Tagatose 1,6-bisphosphate (R03238, EC 2.7.1.11). Catalysed by 6-phosphofructokinase 1: A4U42_07960.
* D-Tagatose 6-phosphate <=> D-Tagatose 1,6-bisphosphate. ITP + D-Tagatose 6-phosphate <=> IDP + D-Tagatose 1,6-bisphosphate (R03239, EC 2.7.1.11). Catalysed by 6-phosphofructokinase 1: A4U42_07960.
* myo-Inositol 4-phosphate <=> myo-Inositol. myo-Inositol 4-phosphate + H2O <=> myo-Inositol + Orthophosphate (R01186, EC 3.1.3.25). Catalysed by myo-inositol-1(or 4)-monophosphatase: A4U42_03195, A4U42_19795.
* Agmatine <=> N-Carbamoylputrescine. Agmatine + H2O <=> N-Carbamoylputrescine + Ammonia (R01416, EC 3.5.3.12). Catalysed by agmatine deiminase: A4U42_07950.
* N-Carbamoylputrescine <=> Putrescine. N-Carbamoylputrescine + H2O <=> Putrescine + CO2 + Ammonia (R01152, EC 3.5.1.53). Catalysed by N-carbamoylputrescine amidase: A4U42_07955.
* 4-Aminobutyraldehyde <=> 4-Aminobutanoate. 4-Aminobutyraldehyde + NAD+ + H2O <=> 4-Aminobutanoate + NADH + H+ (R02549, EC 1.2.1.19). Catalysed by aminobutyraldehyde dehydrogenase: A4U42_16660.
* Putrescine <=> 4-Aminobutyraldehyde. Putrescine + 2-Oxoglutarate <=> 4-Aminobutyraldehyde + L-Glutamate (R01155, EC 2.6.1.82). Catalysed by putrescine aminotransferase: A4U42_12870, A4U42_16665.
* 3,4-Dihydroxymandelaldehyde <=> 3,4-Dihydroxyphenylethyleneglycol. 3,4-Dihydroxyphenylethyleneglycol + NAD+ <=> 3,4-Dihydroxymandelaldehyde + NADH + H+ (R04880, EC 1.1.1.1). Catalysed by S-(hydroxymethyl)glutathione dehydrogenase / alcohol dehydrogenase: A4U42_18270; acetaldehyde dehydrogenase / alcohol dehydrogenase: A4U42_19300; alcohol dehydrogenase: A4U42_20880.
* Creatinine <=> N-Methylhydantoin. Creatinine + H2O <=> N-Methylhydantoin + Ammonia (R02922, EC 3.5.4.21). Catalysed by cytosine/creatinine deaminase: A4U42_04855.
* L-Glutamate 5-semialdehyde <=> L-Glutamate. L-Glutamate 5-semialdehyde + NAD+ + H2O <=> L-Glutamate + NADH + H+ (R00245, EC 1.2.1.88). Catalysed by RHH-type transcriptional regulator, proline utilization regulon repressor / proline dehydrogenase / delta 1-pyrroline-5-carboxylate dehydrogenase: putA.
* 3'-Phosphoadenylyl sulfate <=> Adenylyl sulfate. 3'-Phosphoadenylyl sulfate + H2O <=> Adenylyl sulfate + Orthophosphate (R00508, EC 3.1.3.7). Catalysed by 3'(2'), 5'-bisphosphate nucleotidase: A4U42_04725.
* Parapyruvate <=> Pyruvate. Parapyruvate <=> 2 Pyruvate (R00008, EC 4.1.3.17). Catalysed by 4-hydroxy-4-methyl-2-oxoglutarate aldolase: A4U42_02995, A4U42_16850.
* D-Galactose <=> D-Tagatose (R13545, EC 5.3.1.4). Catalysed by L-arabinose isomerase: A4U42_19515.
* Lactose <=> alpha-D-Glucose + D-Galactose. Lactose + H2O <=> alpha-D-Glucose + D-Galactose (R01678, EC 3.2.1.23). Catalysed by beta-galactosidase: lacZ (A4U42_16430).
* Raffinose <=> Sucrose. Raffinose + H2O <=> D-Galactose + Sucrose (R01103, EC 3.2.1.22). Catalysed by alpha-galactosidase: A4U42_16885.
* Raffinose <=> Melibiose. Raffinose + H2O <=> Melibiose + D-Fructose (R02410, EC 3.2.1.26). Catalysed by beta-fructofuranosidase: A4U42_10955.
* Melibiose <=> D-Glucose. Melibiose + H2O <=> D-Galactose + D-Glucose (R01101, EC 3.2.1.22). Catalysed by alpha-galactosidase: A4U42_16885.
* Stachyose <=> D-Gal alpha 1->6D-Gal alpha 1->6D-Glucose. Stachyose + H2O <=> D-Gal alpha 1->6D-Gal alpha 1->6D-Glucose + D-Fructose (R03635, EC 3.2.1.26). Catalysed by beta-fructofuranosidase: A4U42_10955.
* D-Gal alpha 1->6D-Gal alpha 1->6D-Glucose <=> D-Galactose. D-Gal alpha 1->6D-Gal alpha 1->6D-Glucose + H2O <=> D-Galactose + Melibiose (R05549, EC 3.2.1.22). Catalysed by alpha-galactosidase: A4U42_16885.
* Raffinose <=> Stachyose. Stachyose + H2O <=> Raffinose + D-Galactose (R03634, EC 3.2.1.22). Catalysed by alpha-galactosidase: A4U42_16885.
* sn-Glycerol 3-phosphate <=> Glycerone phosphate. sn-Glycerol 3-phosphate + NAD+ <=> Glycerone phosphate + NADH + H+ (R00842, EC 1.1.1.94). Catalysed by glycerol-3-phosphate dehydrogenase (NAD(P)+): A4U42_09980.
* sn-Glycerol 3-phosphate <=> Glycerone phosphate. sn-Glycerol 3-phosphate + NADP+ <=> Glycerone phosphate + NADPH + H+ (R00844, EC 1.1.1.94). Catalysed by glycerol-3-phosphate dehydrogenase (NAD(P)+): A4U42_09980.
* sn-Glycerol 3-phosphate <=> Glycerol. ATP + Glycerol <=> ADP + sn-Glycerol 3-phosphate (R00847, EC 2.7.1.30). Catalysed by glycerol kinase: glpK (A4U42_07915), A4U42_11355.
* sn-Glycerol 3-phosphate <=> Glycerone phosphate. sn-Glycerol 3-phosphate + FAD <=> Glycerone phosphate + FADH2 (R00848, EC 1.1.5.3). Catalysed by glycerol-3-phosphate dehydrogenase: glpD (A4U42_07305), A4U42_07395; glycerol-3-phosphate dehydrogenase subunit B: A4U42_07390; glycerol-3-phosphate dehydrogenase subunit C: glpC (A4U42_07385).
* sn-Glycerol 3-phosphate <=> 1-Acyl-sn-glycerol 3-phosphate. Acyl phosphate + sn-Glycerol 3-phosphate <=> 1-Acyl-sn-glycerol 3-phosphate + Orthophosphate (R12241, EC 2.3.1.275). Catalysed by acyl phosphate:glycerol-3-phosphate acyltransferase: A4U42_04680.
* 1-Organyl-2-lyso-sn-glycero-3-phosphocholine <=> 1-Radyl-2-acyl-sn-glycero-3-phosphocholine. 1-Radyl-2-acyl-sn-glycero-3-phosphocholine + H2O <=> 1-Organyl-2-lyso-sn-glycero-3-phosphocholine + Carboxylate (R07387, EC 3.1.1.4). Catalysed by phospholipase A1/A2: A4U42_07435.
* 1,2-Diacyl-sn-glycerol <=> Phosphatidate. ATP + 1,2-Diacyl-sn-glycerol <=> ADP + Phosphatidate (R02240, EC 2.7.1.107). Catalysed by diacylglycerol kinase (ATP): A4U42_11950.
* N-Acetyl-D-glucosamine 6-phosphate <=> D-Glucosamine 6-phosphate. N-Acetyl-D-glucosamine 6-phosphate + H2O <=> D-Glucosamine 6-phosphate + Acetate (R02059, EC 3.5.1.25). Catalysed by N-acetylglucosamine-6-phosphate deacetylase: nagA (A4U42_15195).
* N-Acetyl-D-glucosamine 6-phosphate <=> N-Acetylmuramic acid 6-phosphate. (R)-Lactate + N-Acetyl-D-glucosamine 6-phosphate <=> N-Acetylmuramic acid 6-phosphate + H2O (R08555, EC 4.2.1.126). Catalysed by N-acetylmuramic acid 6-phosphate etherase: murQ (A4U42_03310).
* 3-(Methylthio)propanoate <=> 1,2-Dihydroxy-5-(methylthio)pent-1-en-3-one. 1,2-Dihydroxy-5-(methylthio)pent-1-en-3-one + Oxygen <=> 3-(Methylthio)propanoate + Formate + CO (R07363, EC 1.13.11.53). Catalysed by 1,2-dihydroxy-3-keto-5-methylthiopentene dioxygenase: A4U42_04180.
* 1-Aminocyclopropane-1-carboxylate <=> 2-Oxobutanoate. 1-Aminocyclopropane-1-carboxylate + H2O <=> 2-Oxobutanoate + Ammonia (R00997, EC 3.5.99.7). Catalysed by 1-aminocyclopropane-1-carboxylate deaminase: A4U42_11420.
* Ethylene glycol <=> Glycolaldehyde. Ethylene glycol + NAD+ <=> Glycolaldehyde + NADH + H+ (R01781, EC 1.1.1.77). Catalysed by lactaldehyde reductase: A4U42_12470.
* Phytic acid <=> Inositol 1,2,3,5,6-pentakisphosphate. Phytic acid + H2O <=> Inositol 1,2,3,5,6-pentakisphosphate + Orthophosphate (R03372, EC 3.1.3.26). Catalysed by 4-phytase / acid phosphatase: A4U42_08550.
* Lactosylceramide <=> Globotriaosylceramide. H2O + Globotriaosylceramide <=> D-Galactose + Lactosylceramide (R05961, EC 3.2.1.22). Catalysed by alpha-galactosidase: A4U42_16885.
* Pectate <=> D-Galacturonate. Pectate + H2O <=> D-Galacturonate + Pectate (R01982, EC 3.2.1.15). Catalysed by polygalacturonase: A4U42_14730.
* Pectate <=> 4-(4-Deoxy-alpha-D-gluc-4-enuronosyl)-D-galacturonate. Pectate <=> 4-(4-Deoxy-alpha-D-gluc-4-enuronosyl)-D-galacturonate + Pectate (R02361, EC 4.2.2.2, 4.2.2.9). Catalysed by pectate lyase: A4U42_03245, A4U42_03250, A4U42_03255, A4U42_07080, A4U42_07085; pectate disaccharide-lyase: A4U42_20320; pectate disaccharide-lyase: A4U42_08850.
* 4-(4-Deoxy-alpha-D-gluc-4-enuronosyl)-D-galacturonate <=> 5-Dehydro-4-deoxy-D-glucuronate. 4-(4-Deoxy-alpha-D-gluc-4-enuronosyl)-D-galacturonate <=> 2 5-Dehydro-4-deoxy-D-glucuronate (R04382, EC 4.2.2.6). Catalysed by oligogalacturonide lyase: A4U42_20430.
* 5-Dehydro-4-deoxy-D-glucuronate <=> (4S)-4,6-Dihydroxy-2,5-dioxohexanoate (R04383, EC 5.3.1.17). Catalysed by 4-deoxy-L-threo-5-hexosulose-uronate ketol-isomerase: A4U42_20310.
* Digalacturonate <=> 4-Deoxy-L-threo-hex-4-enopyranuronate. Digalacturonate <=> 4-Deoxy-L-threo-hex-4-enopyranuronate + D-Galacturonate (R13198, EC 4.2.2.6). Catalysed by oligogalacturonide lyase: A4U42_20430.
* 4-Deoxy-L-threo-hex-4-enopyranuronate <=> 5-Dehydro-4-deoxy-D-glucuronate (R13196, EC 4.2.99.25). Catalysed by unsaturated pyranuronate lyase: A4U42_20305.
* CDP-diacylglycerol <=> Phosphatidylglycerophosphate. CDP-diacylglycerol + sn-Glycerol 3-phosphate <=> CMP + Phosphatidylglycerophosphate (R01801, EC 2.7.8.5). Catalysed by CDP-diacylglycerol---glycerol-3-phosphate 3-phosphatidyltransferase: A4U42_01585.
* Phosphatidylglycerophosphate <=> Phosphatidylglycerol. Phosphatidylglycerophosphate + H2O <=> Phosphatidylglycerol + Orthophosphate (R02029, EC 3.1.3.27). Catalysed by phosphatidylglycerophosphatase A: A4U42_14425; phosphatidylglycerophosphatase B: A4U42_00455, A4U42_12600.
* Cardiolipin <=> Phosphatidylglycerol. 2 Phosphatidylglycerol <=> Cardiolipin + Glycerol (R07390, EC 2.7.8.-). Catalysed by cardiolipin synthase A/B: A4U42_17695, cls (A4U42_19340).
* D-Glucose 6-phosphate <=> D-Glucose. ATP + D-Glucose <=> ADP + D-Glucose 6-phosphate (R00299, EC 2.7.1.2). Catalysed by glucokinase: glk.
* D-Glucose 6-phosphate <=> D-Fructose 6-phosphate (R00771, EC 5.3.1.9). Catalysed by glucose-6-phosphate isomerase: pgi.
* D-Ornithine <=> 5-Amino-2-oxopentanoic acid. D-Ornithine + 2-Oxo acid <=> 5-Amino-2-oxopentanoic acid + D-Amino acid (R02459, EC 2.6.1.21). Catalysed by D-alanine transaminase: A4U42_02365, A4U42_16015.
* Lactosylceramide <=> Glucosylceramide. Lactosylceramide + H2O <=> Glucosylceramide + D-Galactose (R03355, EC 3.2.1.23). Catalysed by beta-galactosidase: lacZ.
* Glutathione <=> Cys-Gly. Glutathione + H2O <=> Cys-Gly + L-Glutamate (R00494, EC 3.4.19.13). Catalysed by gamma-glutamyltranspeptidase / glutathione hydrolase: A4U42_01630.
* Cys-Gly <=> Glycine + L-Cysteine. Cys-Gly + H2O <=> L-Cysteine + Glycine (R00899, EC 3.4.11.1, 3.4.11.2, 3.4.11.23, 3.4.13.-). Catalysed by leucyl aminopeptidase: A4U42_11125; aminopeptidase N: pepN (A4U42_00750); dipeptidase D: A4U42_04140; PepB aminopeptidase: A4U42_03145.
* Glutathione <=> (5-L-Glutamyl)-L-amino acid. Glutathione + L-Amino acid <=> Cys-Gly + (5-L-Glutamyl)-L-amino acid (R01262, EC 2.3.2.2). Catalysed by gamma-glutamyltranspeptidase / glutathione hydrolase: A4U42_01630.
* Glutathione <=> R-S-Glutathione. RX + Glutathione <=> Halide + R-S-Glutathione (R03522, EC 2.5.1.18). Catalysed by glutathione S-transferase: A4U42_00475, A4U42_02080, A4U42_16380, A4U42_17290, A4U42_17805, A4U42_18330, A4U42_18560, A4U42_20850.
* R-S-Glutathione <=> R-S-Cysteinylglycine. R-S-Glutathione + H2O <=> R-S-Cysteinylglycine + L-Glutamate (R03916, EC 2.3.2.2). Catalysed by gamma-glutamyltranspeptidase / glutathione hydrolase: A4U42_01630.
* R-S-Cysteinylglycine <=> S-Substituted L-cysteine. R-S-Cysteinylglycine + H2O <=> S-Substituted L-cysteine + Glycine (R04951, EC 3.4.11.1, 3.4.11.2, 3.4.11.23, 3.4.13.-). Catalysed by leucyl aminopeptidase: A4U42_11125; aminopeptidase N: pepN; dipeptidase D: A4U42_04140; PepB aminopeptidase: A4U42_03145.
* Glutathione disulfide <=> Glutathione. 2 Glutathione + NADP+ <=> Glutathione disulfide + NADPH + H+ (R00115, EC 1.8.1.7). Catalysed by glutathione reductase (NADPH): A4U42_09165.
* Glutathione <=> 5-Oxoproline + Cys-Gly. Glutathione <=> Cys-Gly + 5-Oxoproline (R11861, EC 4.3.2.7). Catalysed by glutathione-specific gamma-glutamylcyclotransferase: A4U42_00135.
* Glutathione disulfide <=> Glutathione. Hydrogen peroxide + 2 Glutathione <=> Glutathione disulfide + 2 H2O (R00274, EC 1.11.1.9). Catalysed by glutathione peroxidase: btuE (A4U42_00825).
* Glutathione disulfide <=> Glutathione. 2 Glutathione + ROOH <=> Glutathione disulfide + H2O + ROH (R12578, EC 1.11.1.27). Catalysed by glutathione-dependent peroxiredoxin: A4U42_07840.
* (R)-Malate <=> Pyruvate. (R)-Malate + NAD+ <=> Pyruvate + CO2 + NADH + H+ (R00215, EC 1.1.1.83). Catalysed by tartrate dehydrogenase/decarboxylase / D-malate dehydrogenase: A4U42_13465.
* 4-Carboxy-4-hydroxy-2-oxoadipate <=> Oxaloacetate. 4-Carboxy-4-hydroxy-2-oxoadipate <=> Oxaloacetate + Pyruvate (R00350, EC 4.1.3.17). Catalysed by 4-hydroxy-4-methyl-2-oxoglutarate aldolase: A4U42_02995, A4U42_16850.
* 4-Hydroxy-2-oxoglutarate <=> Glyoxylate. 4-Hydroxy-2-oxoglutarate <=> Pyruvate + Glyoxylate (R00470, EC 4.1.3.42). Catalysed by 2-dehydro-3-deoxyphosphogluconate aldolase / (4S)-4-hydroxy-2-oxoglutarate aldolase: A4U42_19080.
* L-Asparagine <=> L-Aspartate. L-Asparagine + H2O <=> L-Aspartate + Ammonia (R00485, EC 3.5.1.1). Catalysed by L-asparaginase: A4U42_14285, ansA (A4U42_19225); L-asparaginase / beta-aspartyl-peptidase: A4U42_09790.
* Nitrile <=> Ammonia. Nitrile + 2 H2O <=> Carboxylate + Ammonia (R00540, EC 3.5.5.1). Catalysed by nitrilase: A4U42_18890.
* L-Asparagine <=> L-Aspartate. ATP + L-Aspartate + L-Glutamine + H2O <=> AMP + Diphosphate + L-Asparagine + L-Glutamate (R00578, EC 6.3.5.4). Catalysed by asparagine synthase (glutamine-hydrolysing): asnB (A4U42_15185).
* ITP <=> IDP. ITP + H2O <=> IDP + Orthophosphate (R00719, EC 3.6.1.73). Catalysed by inosine/xanthosine triphosphatase: yjjX (A4U42_05900).
* ITP <=> IMP. ITP + H2O <=> IMP + Diphosphate (R00720, EC 3.6.1.66). Catalysed by XTP/dITP diphosphohydrolase: A4U42_04885; nucleoside triphosphate diphosphatase: mazG.
* ITP <=> IDP. ATP + IDP <=> ADP + ITP (R00722, EC 2.7.4.6). Catalysed by nucleoside-diphosphate kinase: A4U42_03130.
* Ethanol <=> Acetaldehyde. Ethanol + NADP+ <=> Acetaldehyde + NADPH + H+ (R00746, EC 1.1.1.2). Catalysed by alcohol dehydrogenase (NADP+): A4U42_10485, A4U42_16585.
* Ethanol <=> Acetaldehyde. Ethanol + NAD+ <=> Acetaldehyde + NADH + H+ (R00754, EC 1.1.1.1). Catalysed by S-(hydroxymethyl)glutathione dehydrogenase / alcohol dehydrogenase: A4U42_18270; acetaldehyde dehydrogenase / alcohol dehydrogenase: A4U42_19300; alcohol dehydrogenase: A4U42_20880.
* D-Ribose <=> D-Ribose 5-phosphate. ATP + D-Ribose <=> ADP + D-Ribose 5-phosphate (R01051, EC 2.7.1.15). Catalysed by ribokinase: A4U42_08745.
* ADP-ribose <=> D-Ribose 5-phosphate. ADP-ribose + H2O <=> AMP + D-Ribose 5-phosphate (R01054, EC 3.6.1.13, 3.6.1.-). Catalysed by ADP-ribose diphosphatase: nudF (A4U42_10865); ADP compounds hydrolase: nudE (A4U42_07170).
* Histamine <=> L-Histidine. L-Histidine <=> Histamine + CO2 (R01167, EC 4.1.1.22). Catalysed by histidine decarboxylase: A4U42_07075.
* Butanal <=> Butanoyl-CoA. Butanal + CoA + NAD+ <=> Butanoyl-CoA + NADH + H+ (R01172, EC 1.2.1.10). Catalysed by acetaldehyde dehydrogenase / alcohol dehydrogenase: A4U42_19300.
* 2-Oxosuccinamate <=> Oxaloacetate. 2-Oxosuccinamate + H2O <=> Oxaloacetate + Ammonia (R00348, EC 3.5.1.3). Catalysed by omega-amidase: A4U42_04200, A4U42_16105.
* Phenyllactate <=> Phenylpyruvate. Phenyllactate + NAD+ <=> Phenylpyruvate + NADH + H+ (R01370, EC 1.1.1.237). Catalysed by hydroxycarboxylate dehydrogenase B: A4U42_00945, A4U42_16640.
* Phenyllactate <=> Phenylpyruvate. Phenyllactate + NADP+ <=> Phenylpyruvate + NADPH + H+ (R01371, EC 1.1.1.237). Catalysed by hydroxycarboxylate dehydrogenase B: A4U42_00945, A4U42_16640.

This pathway is Metabolic pathways - Dickeya solani IPO 2222.
KEGG pathway dso01100
